Biosynthesis of amino acids - Candidatus Vallotiella hemipterorum
KEGG pathway vtr01230
Organism: Candidatus Vallotiella hemipterorum (Prokaryotes > Bacteria > Betaproteobacteria > Vallotiella)
The steps and any description are KEGG's general ones. This genome's genes are matched to them by orthology.
Class: Pathway map

This map presents a modular architecture of the biosynthesis pathways of twenty amino acids, which may be viewed as consisting of the core part and its extensions. The core part is the KEGG module for conversion of three-carbon compounds from glyceraldehyde-3P to pyruvate, together with the pathways around serine and glycine. This KEGG module is the most conserved one in the KEGG MODULE database and is found in almost all the completely sequenced genomes. The extensions are the pathways containing the reaction modules RM001, RM033, RM032, and RM002 for biosynthesis of branched-chain amino acids (left) and basic amino acids (bottom), and the pathways for biosynthesis of histidine and aromatic amino acids (top right). It is interesting to note that the so-called essential amino acids that cannot be synthesized in human and other organisms generally appear in these extensions. Furthermore, the bottom extension of basic amino acids appears to be most divergent containing multiple pathways for lysine biosynthesis and multiple gene sets for arginine biosynthesis.

Valine/isoleucine biosynthesis, pyruvate => valine / 2-oxobutanoate => isoleucine (module M00019, complete in this genome)
1. Pyruvate => (S)-2-Acetolactate. (S)-2-Acetolactate + CO2 <=> 2 Pyruvate (R00226, EC 2.2.1.6). Catalysed by acetolactate synthase I/II/III large subunit: ilvI (MYVALT_F_01680); acetolactate synthase I/III small subunit: ilvH (MYVALT_F_01690).
2. (S)-2-Acetolactate <=> 3-Hydroxy-3-methyl-2-oxobutanoic acid (R05071, EC 1.1.1.86). Catalysed by ketol-acid reductoisomerase: ilvC (MYVALT_F_01700).
3. 3-Hydroxy-3-methyl-2-oxobutanoic acid => (R)-2,3-Dihydroxy-3-methylbutanoate. (R)-2,3-Dihydroxy-3-methylbutanoate + NADP+ <=> 3-Hydroxy-3-methyl-2-oxobutanoic acid + NADPH + H+ (R04440, EC 1.1.1.86). Catalysed by ketol-acid reductoisomerase: ilvC.
- Alternative to steps 2-3: (S)-2-Acetolactate => (R)-2,3-Dihydroxy-3-methylbutanoate. (R)-2,3-Dihydroxy-3-methylbutanoate + NADP+ <=> (S)-2-Acetolactate + NADPH + H+ (R04439, EC 1.1.1.86). Catalysed by ketol-acid reductoisomerase: ilvC.
4. (R)-2,3-Dihydroxy-3-methylbutanoate => 3-Methyl-2-oxobutanoic acid. (R)-2,3-Dihydroxy-3-methylbutanoate <=> 3-Methyl-2-oxobutanoic acid + H2O (R04441, EC 4.2.1.9). Catalysed by dihydroxy-acid dehydratase: ilvD (MYVALT_F_01310).
5. 3-Methyl-2-oxobutanoic acid <=> L-Valine. L-Valine + 2-Oxoglutarate <=> 3-Methyl-2-oxobutanoic acid + L-Glutamate (R01214, EC 2.6.1.42). Catalysed by branched-chain amino acid aminotransferase: ilvE (MYVALT_G_01750).
6. New starting compound: 2-Oxobutanoate => (S)-2-Aceto-2-hydroxybutanoate. Pyruvate + 2-Oxobutanoate <=> (S)-2-Aceto-2-hydroxybutanoate + CO2 (R08648, EC 2.2.1.6). Catalysed by acetolactate synthase I/II/III large subunit: ilvI; acetolactate synthase I/III small subunit: ilvH.
7. (S)-2-Aceto-2-hydroxybutanoate <=> (R)-3-Hydroxy-3-methyl-2-oxopentanoate (R05069, EC 1.1.1.86). Catalysed by ketol-acid reductoisomerase: ilvC.
8. (R)-3-Hydroxy-3-methyl-2-oxopentanoate => (R)-2,3-Dihydroxy-3-methylpentanoate. (R)-2,3-Dihydroxy-3-methylpentanoate + NADP+ <=> (R)-3-Hydroxy-3-methyl-2-oxopentanoate + NADPH + H+ (R05068, EC 1.1.1.86). Catalysed by ketol-acid reductoisomerase: ilvC.
9. (R)-2,3-Dihydroxy-3-methylpentanoate => (S)-3-Methyl-2-oxopentanoic acid. (R)-2,3-Dihydroxy-3-methylpentanoate <=> (S)-3-Methyl-2-oxopentanoic acid + H2O (R05070, EC 4.2.1.9). Catalysed by dihydroxy-acid dehydratase: ilvD.
10. (S)-3-Methyl-2-oxopentanoic acid <=> L-Isoleucine. L-Isoleucine + 2-Oxoglutarate <=> (S)-3-Methyl-2-oxopentanoic acid + L-Glutamate (R02199, EC 2.6.1.42). Catalysed by branched-chain amino acid aminotransferase: ilvE.

Lysine biosynthesis, succinyl-DAP pathway, aspartate => lysine (module M00016, complete in this genome)
1. L-Aspartate => 4-Phospho-L-aspartate. ATP + L-Aspartate <=> ADP + 4-Phospho-L-aspartate (R00480, EC 2.7.2.4). Catalysed by aspartate kinase: MYVALT_F_02650.
2. 4-Phospho-L-aspartate => L-Aspartate 4-semialdehyde. L-Aspartate 4-semialdehyde + Orthophosphate + NADP+ <=> 4-Phospho-L-aspartate + NADPH + H+ (R02291, EC 1.2.1.11). Catalysed by aspartate-semialdehyde dehydrogenase: asd (MYVALT_F_02090).
3. L-Aspartate 4-semialdehyde => (2S,4S)-4-Hydroxy-2,3,4,5-tetrahydrodipicolinate. L-Aspartate 4-semialdehyde + Pyruvate <=> (2S,4S)-4-Hydroxy-2,3,4,5-tetrahydrodipicolinate + H2O (R10147, EC 4.3.3.7). Catalysed by 4-hydroxy-tetrahydrodipicolinate synthase: dapA (MYVALT_F_02540).
4. (2S,4S)-4-Hydroxy-2,3,4,5-tetrahydrodipicolinate => 2,3,4,5-Tetrahydrodipicolinate. 2,3,4,5-Tetrahydrodipicolinate + NAD+ + H2O <=> (2S,4S)-4-Hydroxy-2,3,4,5-tetrahydrodipicolinate + NADH + H+ (R04198, EC 1.17.1.8). Catalysed by 4-hydroxy-tetrahydrodipicolinate reductase: dapB (MYVALT_F_00500). Alternatively: 2,3,4,5-Tetrahydrodipicolinate + NADP+ + H2O <=> (2S,4S)-4-Hydroxy-2,3,4,5-tetrahydrodipicolinate + NADPH + H+ (R04199, EC 1.17.1.8). Catalysed by 4-hydroxy-tetrahydrodipicolinate reductase: dapB.
5. 2,3,4,5-Tetrahydrodipicolinate => N-Succinyl-2-L-amino-6-oxoheptanedioate. Succinyl-CoA + 2,3,4,5-Tetrahydrodipicolinate + H2O <=> CoA + N-Succinyl-2-L-amino-6-oxoheptanedioate (R04365, EC 2.3.1.117). Catalysed by 2,3,4,5-tetrahydropyridine-2,6-dicarboxylate N-succinyltransferase: dapD (MYVALT_F_03220).
6. N-Succinyl-2-L-amino-6-oxoheptanedioate => N-Succinyl-LL-2,6-diaminoheptanedioate. N-Succinyl-LL-2,6-diaminoheptanedioate + 2-Oxoglutarate <=> N-Succinyl-2-L-amino-6-oxoheptanedioate + L-Glutamate (R04475, EC 2.6.1.17). Catalysed by N-succinyldiaminopimelate aminotransferase: MYVALT_F_03210.
7. N-Succinyl-LL-2,6-diaminoheptanedioate => LL-2,6-Diaminoheptanedioate. N-Succinyl-LL-2,6-diaminoheptanedioate + H2O <=> Succinate + LL-2,6-Diaminoheptanedioate (R02734, EC 3.5.1.18). Catalysed by succinyl-diaminopimelate desuccinylase: dapE (MYVALT_F_03230).
8. LL-2,6-Diaminoheptanedioate <=> meso-2,6-Diaminoheptanedioate (R02735, EC 5.1.1.7). Catalysed by diaminopimelate epimerase: dapF (MYVALT_G_00610).
9. meso-2,6-Diaminoheptanedioate => L-Lysine. meso-2,6-Diaminoheptanedioate <=> L-Lysine + CO2 (R00451, EC 4.1.1.20). Catalysed by diaminopimelate decarboxylase: lysA (MYVALT_E_00320).

Histidine biosynthesis, PRPP => histidine (module M00026, complete in this genome)
1. 5-Phospho-alpha-D-ribose 1-diphosphate => 1-(5-Phospho-D-ribosyl)-ATP. 1-(5-Phospho-D-ribosyl)-ATP + Diphosphate <=> ATP + 5-Phospho-alpha-D-ribose 1-diphosphate (R01071, EC 2.4.2.17). Catalysed by ATP phosphoribosyltransferase: hisG (MYVALT_E_00430); ATP phosphoribosyltransferase regulatory subunit: hisZ (MYVALT_F_03670).
2. 1-(5-Phospho-D-ribosyl)-ATP => Phosphoribosyl-AMP. 1-(5-Phospho-D-ribosyl)-ATP + H2O <=> Phosphoribosyl-AMP + Diphosphate (R04035, EC 3.6.1.31). Catalysed by phosphoribosyl-ATP pyrophosphohydrolase: hisE (MYVALT_E_00510).
3. Phosphoribosyl-AMP => 5-(5-Phospho-D-ribosylaminoformimino)-1-(5-phosphoribosyl)-imidazole-4-carboxamide. Phosphoribosyl-AMP + H2O <=> 5-(5-Phospho-D-ribosylaminoformimino)-1-(5-phosphoribosyl)-imidazole-4-carboxamide (R04037, EC 3.5.4.19). Catalysed by phosphoribosyl-AMP cyclohydrolase: hisI (MYVALT_E_00500).
4. 5-(5-Phospho-D-ribosylaminoformimino)-1-(5-phosphoribosyl)-imidazole-4-carboxamide <=> N-(5'-Phospho-D-1'-ribulosylformimino)-5-amino-1-(5''-phospho-D-ribosyl)-4-imidazolecarboxamide (R04640, EC 5.3.1.16). Catalysed by phosphoribosylformimino-5-aminoimidazole carboxamide ribotide isomerase: hisA (MYVALT_E_00480).
5. N-(5'-Phospho-D-1'-ribulosylformimino)-5-amino-1-(5''-phospho-D-ribosyl)-4-imidazolecarboxamide => D-erythro-1-(Imidazol-4-yl)glycerol 3-phosphate. N-(5'-Phospho-D-1'-ribulosylformimino)-5-amino-1-(5''-phospho-D-ribosyl)-4-imidazolecarboxamide + L-Glutamine <=> D-erythro-1-(Imidazol-4-yl)glycerol 3-phosphate + 1-(5'-Phosphoribosyl)-5-amino-4-imidazolecarboxamide + L-Glutamate (R04558, EC 4.3.2.10). Catalysed by imidazole glycerol-phosphate synthase subunit HisF: hisF (MYVALT_E_00490); imidazole glycerol-phosphate synthase subunit HisH: hisH (MYVALT_E_00470).
6. D-erythro-1-(Imidazol-4-yl)glycerol 3-phosphate => 3-(Imidazol-4-yl)-2-oxopropyl phosphate. D-erythro-1-(Imidazol-4-yl)glycerol 3-phosphate <=> 3-(Imidazol-4-yl)-2-oxopropyl phosphate + H2O (R03457, EC 4.2.1.19). Catalysed by imidazoleglycerol-phosphate dehydratase: hisB (MYVALT_E_00460).
7. 3-(Imidazol-4-yl)-2-oxopropyl phosphate => L-Histidinol phosphate. L-Histidinol phosphate + 2-Oxoglutarate <=> 3-(Imidazol-4-yl)-2-oxopropyl phosphate + L-Glutamate (R03243, EC 2.6.1.9). Catalysed by histidinol-phosphate aminotransferase: hisC1 (MYVALT_E_00450).
8. L-Histidinol phosphate => L-Histidinol. L-Histidinol phosphate + H2O <=> L-Histidinol + Orthophosphate (R03013, EC 3.1.3.15). Catalysed by histidinol-phosphatase: MYVALT_F_00890.
9. L-Histidinol => L-Histidinal. L-Histidinol + NAD+ <=> L-Histidinal + NADH + H+ (R03012, EC 1.1.1.23). Catalysed by histidinol dehydrogenase: hisD (MYVALT_E_00440).
10. L-Histidinal => L-Histidine. L-Histidinal + H2O + NAD+ <=> L-Histidine + NADH + H+ (R01163, EC 1.1.1.23). Catalysed by histidinol dehydrogenase: hisD.

Glycolysis, core module involving three-carbon compounds (module M00002, complete in this genome)
1. Glycerone phosphate <=> D-Glyceraldehyde 3-phosphate. D-Glyceraldehyde 3-phosphate <=> Glycerone phosphate (R01015, EC 5.3.1.1). Catalysed by triosephosphate isomerase (TIM): tpiA (MYVALT_F_01770).
2. D-Glyceraldehyde 3-phosphate <=> 3-Phospho-D-glyceroyl phosphate. D-Glyceraldehyde 3-phosphate + Orthophosphate + NAD+ <=> 3-Phospho-D-glyceroyl phosphate + NADH + H+ (R01061, EC 1.2.1.12). Catalysed by glyceraldehyde 3-phosphate dehydrogenase (phosphorylating): gapA (MYVALT_F_00470).
3. 3-Phospho-D-glyceroyl phosphate <=> 3-Phospho-D-glycerate. ATP + 3-Phospho-D-glycerate <=> ADP + 3-Phospho-D-glyceroyl phosphate (R01512, EC 2.7.2.3). Catalysed by phosphoglycerate kinase: pgk (MYVALT_G_01780).
4. 3-Phospho-D-glycerate <=> 2-Phospho-D-glycerate. 2-Phospho-D-glycerate <=> 3-Phospho-D-glycerate (R01518, EC 5.4.2.11). Catalysed by 2,3-bisphosphoglycerate-dependent phosphoglycerate mutase: gpmA (MYVALT_G_00950).
5. 2-Phospho-D-glycerate <=> Phosphoenolpyruvate. 2-Phospho-D-glycerate <=> Phosphoenolpyruvate + H2O (R00658, EC 4.2.1.11). Catalysed by enolase 1/2/3: eno (MYVALT_F_02490).
6. Phosphoenolpyruvate => Pyruvate. ATP + Pyruvate <=> ADP + Phosphoenolpyruvate (R00200, EC 2.7.1.40). Catalysed by pyruvate kinase: pykA (MYVALT_G_01790).

Threonine biosynthesis, aspartate => homoserine => threonine (module M00018, complete in this genome)
1. L-Aspartate => 4-Phospho-L-aspartate. Reaction R00480 (MYVALT_F_02650), as in step 1 of module M00016.
2. 4-Phospho-L-aspartate => L-Aspartate 4-semialdehyde. Reaction R02291 (asd), as in step 2 of module M00016.
3. L-Aspartate 4-semialdehyde => L-Homoserine. L-Homoserine + NAD+ <=> L-Aspartate 4-semialdehyde + NADH + H+ (R01773, EC 1.1.1.3). Catalysed by homoserine dehydrogenase: hom (MYVALT_F_03440). Alternatively: L-Homoserine + NADP+ <=> L-Aspartate 4-semialdehyde + NADPH + H+ (R01775, EC 1.1.1.3). Catalysed by homoserine dehydrogenase: hom.
4. L-Homoserine => O-Phospho-L-homoserine. ATP + L-Homoserine <=> ADP + O-Phospho-L-homoserine (R01771, EC 2.7.1.39). Catalysed by homoserine kinase type II: thrB (MYVALT_C_00181).
5. O-Phospho-L-homoserine => L-Threonine. O-Phospho-L-homoserine + H2O <=> L-Threonine + Orthophosphate (R01466, EC 4.2.3.1). Catalysed by threonine synthase: thrC (MYVALT_F_03430).

Citrate cycle, first carbon oxidation, oxaloacetate => 2-oxoglutarate (module M00010, complete in this genome)
1. Oxaloacetate + Acetyl-CoA => Citrate. Citrate + CoA <=> Acetyl-CoA + H2O + Oxaloacetate (R00351, EC 2.3.3.1). Catalysed by citrate synthase: gltA (MYVALT_F_02050).
2. Citrate => Isocitrate. Citrate <=> cis-Aconitate + H2O (R01325, EC 4.2.1.3). Catalysed by aconitate hydratase A / 2-methylisocitrate dehydratase: acoA (MYVALT_F_01960). Then: Isocitrate <=> cis-Aconitate + H2O (R01900, EC 4.2.1.3). Catalysed by aconitate hydratase A / 2-methylisocitrate dehydratase: acoA. Alternatively: Citrate <=> Isocitrate (R01324, EC 4.2.1.3). Catalysed by aconitate hydratase A / 2-methylisocitrate dehydratase: acoA.
3. Isocitrate => 2-Oxoglutarate. Isocitrate + NADP+ <=> Oxalosuccinate + NADPH + H+ (R01899, EC 1.1.1.42). Catalysed by isocitrate dehydrogenase: MYVALT_F_01080. Then: Oxalosuccinate <=> 2-Oxoglutarate + CO2 (R00268, EC 1.1.1.42). Catalysed by isocitrate dehydrogenase: MYVALT_F_01080. Alternatively: Isocitrate + NADP+ <=> 2-Oxoglutarate + CO2 + NADPH + H+ (R00267, EC 1.1.1.42). Catalysed by isocitrate dehydrogenase: MYVALT_F_01080.

Proline biosynthesis, glutamate => proline (module M00015, complete in this genome)
1. L-Glutamate => L-Glutamyl 5-phosphate. ATP + L-Glutamate <=> ADP + L-Glutamyl 5-phosphate (R00239, EC 2.7.2.11). Catalysed by glutamate 5-kinase: proB (MYVALT_F_00240).
2. L-Glutamyl 5-phosphate => L-Glutamate 5-semialdehyde. L-Glutamate 5-semialdehyde + Orthophosphate + NADP+ <=> L-Glutamyl 5-phosphate + NADPH + H+ (R03313, EC 1.2.1.41). Catalysed by glutamate-5-semialdehyde dehydrogenase: proA (MYVALT_F_00540).
3. L-Glutamate 5-semialdehyde => (S)-1-Pyrroline-5-carboxylate. L-Glutamate 5-semialdehyde <=> (S)-1-Pyrroline-5-carboxylate + H2O (R03314). Non-enzymatic.
4. (S)-1-Pyrroline-5-carboxylate => L-Proline. L-Proline + NADP+ <=> (S)-1-Pyrroline-5-carboxylate + NADPH + H+ (R01251, EC 1.5.1.2). Catalysed by pyrroline-5-carboxylate reductase: proC (MYVALT_F_00750).

Arginine biosynthesis, ornithine => arginine (module M00844, complete in this genome)
1. Carbamoyl phosphate + L-Ornithine => L-Citrulline. Carbamoyl phosphate + L-Ornithine <=> Orthophosphate + L-Citrulline (R01398, EC 2.1.3.3). Catalysed by ornithine carbamoyltransferase: argF (MYVALT_F_00970).
2. L-Citrulline + L-Aspartate => N-(L-Arginino)succinate. ATP + L-Citrulline + L-Aspartate <=> AMP + Diphosphate + N-(L-Arginino)succinate (R01954, EC 6.3.4.5). Catalysed by argininosuccinate synthase: argG (MYVALT_H_00200).
3. N-(L-Arginino)succinate => L-Arginine + Fumarate. N-(L-Arginino)succinate <=> Fumarate + L-Arginine (R01086, EC 4.3.2.1). Catalysed by argininosuccinate lyase: argH (MYVALT_F_01400).

Tryptophan biosynthesis, chorismate => tryptophan (module M00023, partly present)
1. Chorismate => Anthranilate. Reaction R00985 or R00986. No gene is listed for this step.
2. Anthranilate => N-(5-Phospho-D-ribosyl)anthranilate. N-(5-Phospho-D-ribosyl)anthranilate + Diphosphate <=> Anthranilate + 5-Phospho-alpha-D-ribose 1-diphosphate (R01073, EC 2.4.2.18). Catalysed by anthranilate phosphoribosyltransferase: trpD (MYVALT_E_00680).
3. N-(5-Phospho-D-ribosyl)anthranilate <=> 1-(2-Carboxyphenylamino)-1-deoxy-D-ribulose 5-phosphate (R03509, EC 5.3.1.24). Catalysed by phosphoribosylanthranilate isomerase: trpF (MYVALT_F_02110).
4. 1-(2-Carboxyphenylamino)-1-deoxy-D-ribulose 5-phosphate => Indoleglycerol phosphate. 1-(2-Carboxyphenylamino)-1-deoxy-D-ribulose 5-phosphate <=> Indoleglycerol phosphate + CO2 + H2O (R03508, EC 4.1.1.48). Catalysed by indole-3-glycerol phosphate synthase: trpC (MYVALT_E_00670).
5. Indoleglycerol phosphate => L-Tryptophan. L-Serine + Indoleglycerol phosphate <=> L-Tryptophan + D-Glyceraldehyde 3-phosphate + H2O (R02722, EC 4.2.1.20). Catalysed by tryptophan synthase alpha chain: trpA (MYVALT_F_02130); tryptophan synthase beta chain: trpB (MYVALT_F_02120).

Pentose phosphate pathway, non-oxidative phase, fructose-6P => ribose-5P (module M00007, partly present)
1. D-Fructose 6-phosphate + D-Glyceraldehyde 3-phosphate <=> D-Erythrose 4-phosphate + D-Xylulose 5-phosphate (R01067, EC 2.2.1.1). Catalysed by transketolase: MYVALT_F_00460.
2. D-Erythrose 4-phosphate + D-Fructose 6-phosphate <=> Sedoheptulose 7-phosphate + D-Glyceraldehyde 3-phosphate. Reaction R08575. No gene is listed for this step.
3. Sedoheptulose 7-phosphate + D-Glyceraldehyde 3-phosphate <=> D-Ribose 5-phosphate + D-Xylulose 5-phosphate (R01641, EC 2.2.1.1). Catalysed by transketolase: MYVALT_F_00460.
4. D-Xylulose 5-phosphate <=> D-Ribulose 5-phosphate. D-Ribulose 5-phosphate <=> D-Xylulose 5-phosphate (R01529, EC 5.1.3.1). Catalysed by ribulose-phosphate 3-epimerase: rpe (MYVALT_E_00690).
5. D-Ribulose 5-phosphate <=> D-Ribose 5-phosphate. D-Ribose 5-phosphate <=> D-Ribulose 5-phosphate (R01056, EC 5.3.1.6). Catalysed by ribose 5-phosphate isomerase A: rpiA (MYVALT_F_03280).

Isoleucine biosynthesis, pyruvate => 2-oxobutanoate (module M00535, partly present)
1. Pyruvate => (R)-2-Methylmalate. Reaction R07399. No gene is listed for this step.
2. (R)-2-Methylmalate => 2-Methylmaleate. (R)-2-Methylmalate <=> 2-Methylmaleate + H2O (R03896, EC 4.2.1.35). Catalysed by 3-isopropylmalate/(R)-2-methylmalate dehydratase large subunit: leuC (MYVALT_F_02060); 3-isopropylmalate/(R)-2-methylmalate dehydratase small subunit: leuD (MYVALT_F_02070).
3. 2-Methylmaleate => D-erythro-3-Methylmalate. 2-Methylmaleate + H2O <=> D-erythro-3-Methylmalate (R03898, EC 4.2.1.35). Catalysed by 3-isopropylmalate/(R)-2-methylmalate dehydratase large subunit: leuC; 3-isopropylmalate/(R)-2-methylmalate dehydratase small subunit: leuD.
4. D-erythro-3-Methylmalate => 2-Oxobutanoate. 2-Oxobutanoate + CO2 + NADH + H+ <=> D-erythro-3-Methylmalate + NAD+ (R00994, EC 1.1.1.85). Catalysed by 3-isopropylmalate dehydrogenase: leuB (MYVALT_F_02080).

Further reactions
- L-Homocysteine => L-Methionine. 5-Methyltetrahydropteroyltri-L-glutamate + L-Homocysteine <=> Tetrahydropteroyltri-L-glutamate + L-Methionine (R04405, EC 2.1.1.14). Catalysed by 5-methyltetrahydropteroyltriglutamate--homocysteine methyltransferase: metE (MYVALT_G_00250).
- Shikimate => Shikimate 3-phosphate. ATP + Shikimate <=> ADP + Shikimate 3-phosphate (R02412, EC 2.7.1.71). Catalysed by shikimate kinase: aroK (MYVALT_E_00360).
- L-Methionine => S-Adenosyl-L-methionine. Orthophosphate + Diphosphate + S-Adenosyl-L-methionine <=> ATP + L-Methionine + H2O (R00177, EC 2.5.1.6). Catalysed by S-adenosylmethionine synthetase: metK (MYVALT_G_00620).
- D-Fructose 1,6-bisphosphate <=> D-Glyceraldehyde 3-phosphate. D-Fructose 1,6-bisphosphate <=> Glycerone phosphate + D-Glyceraldehyde 3-phosphate (R01068, EC 4.1.2.13). Catalysed by fructose-bisphosphate aldolase, class II: cbbA (MYVALT_G_01800).
- 3-Phospho-D-glycerate <=> 3-Phosphonooxypyruvate. 3-Phospho-D-glycerate + NAD+ <=> 3-Phosphonooxypyruvate + NADH + H+ (R01513, EC 1.1.1.95). Catalysed by D-3-phosphoglycerate dehydrogenase / 2-oxoglutarate reductase: MYVALT_G_00400.
- Phenylpyruvate => L-Phenylalanine. L-Phenylalanine + 2-Oxoglutarate <=> Phenylpyruvate + L-Glutamate (R00694, EC 2.6.1.57, 2.6.1.9). Catalysed by histidinol-phosphate aminotransferase: hisC1; aromatic-amino-acid transaminase: tyrB (MYVALT_H_00030).
- 3-(4-Hydroxyphenyl)pyruvate => L-Tyrosine. L-Tyrosine + 2-Oxoglutarate <=> 3-(4-Hydroxyphenyl)pyruvate + L-Glutamate (R00734, EC 2.6.1.57, 2.6.1.9). Catalysed by histidinol-phosphate aminotransferase: hisC1; aromatic-amino-acid transaminase: tyrB.
- Prephenate => L-Arogenate. Oxaloacetate + L-Arogenate <=> L-Aspartate + Prephenate (R01731, EC 2.6.1.57). Catalysed by aromatic-amino-acid transaminase: tyrB.
- D-Ribose 5-phosphate => 5-Phospho-alpha-D-ribose 1-diphosphate. ATP + D-Ribose 5-phosphate <=> AMP + 5-Phospho-alpha-D-ribose 1-diphosphate (R01049, EC 2.7.6.1). Catalysed by ribose-phosphate pyrophosphokinase: prs (MYVALT_G_01120).
- 3-Methyl-2-oxobutanoic acid => alpha-Isopropylmalate. alpha-Isopropylmalate + CoA <=> Acetyl-CoA + 3-Methyl-2-oxobutanoic acid + H2O (R01213, EC 2.3.3.13). Catalysed by 2-isopropylmalate synthase: leuA (MYVALT_F_01730).
- alpha-Isopropylmalate => (2R,3S)-3-Isopropylmalate. (2R,3S)-3-Isopropylmalate <=> alpha-Isopropylmalate (R10170, EC 4.2.1.33). Catalysed by 3-isopropylmalate/(R)-2-methylmalate dehydratase large subunit: leuC; 3-isopropylmalate/(R)-2-methylmalate dehydratase small subunit: leuD.
- (2R,3S)-3-Isopropylmalate => 4-Methyl-2-oxopentanoate. (2R,3S)-3-Isopropylmalate + NAD+ <=> 4-Methyl-2-oxopentanoate + CO2 + NADH + H+ (R10052, EC 1.1.1.85). Catalysed by 3-isopropylmalate dehydrogenase: leuB.
- Glycine <=> L-Serine. 5,10-Methylenetetrahydrofolate + Glycine + H2O <=> Tetrahydrofolate + L-Serine (R00945, EC 2.1.2.1). Catalysed by glycine hydroxymethyltransferase: glyA1 (MYVALT_F_02210).
- (S)-1-Pyrroline-5-carboxylate => L-Proline. L-Proline + NAD+ <=> (S)-1-Pyrroline-5-carboxylate + NADH + H+ (R01248, EC 1.5.1.2). Catalysed by pyrroline-5-carboxylate reductase: proC.
- L-Histidinol => L-Histidine. L-Histidinol + 2 NAD+ + H2O <=> L-Histidine + 2 NADH + 2 H+ (R01158, EC 1.1.1.23). Catalysed by histidinol dehydrogenase: hisD.
- L-Leucine <=> 4-Methyl-2-oxopentanoate. L-Leucine + 2-Oxoglutarate <=> 4-Methyl-2-oxopentanoate + L-Glutamate (R01090, EC 2.6.1.42). Catalysed by branched-chain amino acid aminotransferase: ilvE.

Modules complete in this genome
- Valine/isoleucine biosynthesis, pyruvate => valine / 2-oxobutanoate => isoleucine (M00019)
- Histidine biosynthesis, PRPP => histidine (M00026)
- Citrate cycle, first carbon oxidation, oxaloacetate => 2-oxoglutarate (M00010)
- Glycolysis, core module involving three-carbon compounds (M00002)
- PRPP biosynthesis, ribose-5P => PRPP (M00005)
- Proline biosynthesis, glutamate => proline (M00015)
- Lysine biosynthesis, succinyl-DAP pathway, aspartate => lysine (M00016)
- Threonine biosynthesis, aspartate => homoserine => threonine (M00018)
- Leucine biosynthesis, 2-oxoisovalerate => 2-oxoisocaproate (M00432)
- Arginine biosynthesis, ornithine => arginine (M00844)
